One subsystem of ecoli_k12_genome (kshitijtandon/fisabio-gapseq-workshop), a genome-scale metabolic model of an organism or community that the file does not name: 3 reactions and 4 genes.

- H+ + O2 + NADH + phenazine-1-carboxylic acid ⇌ H2O + CO2 + NAD + 1-hydroxyphenazine in the cytosol. 1-hydroxyphenazine synthase (EC 4.1.3.34), encoded by (NP_415148.1 and NP_415149.4) or NP_414581.1 or NP_416210.4.
- (3S)-Citryl-CoA ⇌ H+ + Acetyl-CoA + Oxaloacetate in the cytosol. (3S)-citryl-CoA oxaloacetate-lyase (acetyl-CoA-forming) (EC 4.1.3.34), encoded by NP_415148.1 and NP_415149.4.
- H+ + Acetyl-CoA + Citrate → Acetate + (3S)-Citryl-CoA in the cytosol. Acetyl-CoA:citrate CoA-transferase (EC 2.8.3.10), encoded by NP_415148.1 and NP_415149.4.

Genes: NP_415148.1, NP_415149.4, NP_414581.1, NP_416210.4

Subsystem: citrate degradation